Drug metabolism in Mus musculus (part 7 of 9)
Subsystem of Mus musculus (SchroederLabWSU/ecMMU1868-TPS), a genome-scale metabolic model of Mus musculus. It holds 1421 reactions and 65 genes.

- AM4N9 (cyclosporine) [extracellular] -> AM4N9 (cyclosporine) [cytoplasm]. Efflux of AM4N9-cyclosporine into hepatic vein (reversible), no gene assigned.
- AM4N9 (cyclosporine) [cytoplasm] + Adenosine Triphosphate [cytoplasm] + Water [cytoplasm] -> Adenosine Diphosphate [cytoplasm] + AM4N9 (cyclosporine) [extracellular] + Proton [cytoplasm] + Orthophosphate [cytoplasm]. Efflux of AM4N9-cyclosporine into bile, no gene assigned.
- S-Adenosyl-L-Homocysteine + cyclosporine + Proton -> AM4N (cyclosporine) + S-Adenosyl-L-Methionine in the cytoplasm. Demethylation of cyclosporine to AM4N in hepatocytes, no gene assigned.
- AM4N (cyclosporine) [cytoplasm] -> AM4N (cyclosporine) [endoplasmic_reticulum]. AM4NCSitr, no gene assigned.
- AM4N (cyclosporine) + Proton + Nicotinamide Adenine Dinucleotide Phosphate - Reduced + Oxygen -> AM4N9 (cyclosporine) + Water + Nicotinamide Adenine Dinucleotide Phosphate in the endoplasmic_reticulum. Oxidation of AM4N to AM4N9 in hepatocytes, no gene assigned.
- AM4N (cyclosporine) [endoplasmic_reticulum] -> AM4N (cyclosporine) [cytoplasm]. AM4NCSitr (reversible), no gene assigned.
- AM4N (cyclosporine) [cytoplasm] + Adenosine Triphosphate [cytoplasm] + Water [cytoplasm] -> Adenosine Diphosphate [cytoplasm] + AM4N (cyclosporine) [extracellular] + Proton [cytoplasm] + Orthophosphate [cytoplasm]. Efflux of AM4N-cyclosporine into bile, no gene assigned.
- AM4N (cyclosporine) [extracellular] -> AM4N (cyclosporine) [cytoplasm]. Efflux of AM4N (cyclosporine) into portal blood (reversible), no gene assigned.
- AM4N (cyclosporine) [cytoplasm] -> AM4N (cyclosporine) [extracellular]. Efflux of AM4N (cyclosporine) into portal blood, no gene assigned.
- S-Adenosyl-L-Homocysteine + cerivastatin-M22 + Water + Proton -> S-Adenosyl-L-Methionine + cerivastatin-M1 in the cytoplasm. De-lactonization of cerivastatin-M22 to cerivastatin-M1 in hepatocytes, no gene assigned.
- cerivastatin-M1 [cytoplasm] -> cerivastatin-M1 [extracellular]. Exit of cerivastatin-M1 into hepatic vein, no gene assigned.
- cerivastatin-M1 [extracellular] -> cerivastatin-M1 [cytoplasm]. Exit of cerivastatin-M1 into hepatic vein (reversible), no gene assigned.
- Adenosine Triphosphate [cytoplasm] + cerivastatin-M1 [cytoplasm] + Water [cytoplasm] -> Adenosine Diphosphate [cytoplasm] + cerivastatin-M1 [extracellular] + Proton [cytoplasm] + Orthophosphate [cytoplasm]. Efflux of cerivastatin-M1 into bile, encoded by Abcg2.
- S-Adenosyl-L-Homocysteine + cerivastatin-M31 + Water + Proton -> S-Adenosyl-L-Methionine + cerivastatin-M23 in the cytoplasm. De-lactonization of cerivastatin-M31 to cerivastatin-M23 in hepatocytes, no gene assigned.
- Adenosine Triphosphate [cytoplasm] + cerivastatin-M23 [cytoplasm] + Water [cytoplasm] -> Adenosine Diphosphate [cytoplasm] + cerivastatin-M23 [extracellular] + Proton [cytoplasm] + Orthophosphate [cytoplasm]. Efflux of cerivastatin-M23 into bile, encoded by Abcg2.
- cerivastatin-M23 [extracellular] -> cerivastatin-M23 [cytoplasm]. Exit of cerivastatin-M23 into hepatic vein (reversible), no gene assigned.
- cerivastatin-M23 [cytoplasm] -> cerivastatin-M23 [extracellular]. Exit of cerivastatin-M23 into hepatic vein, no gene assigned.
- des-isoproylpropionic-acid-fluvastatin [cytoplasm] -> des-isoproylpropionic-acid-fluvastatin [extracellular]. Exit of des-isoproylpropionic-acid-fluvastatin into hepatic vein, no gene assigned.
- des-isoproylpropionic-acid-fluvastatin [extracellular] -> des-isoproylpropionic-acid-fluvastatin [cytoplasm]. Exit of des-isoproylpropionic-acid-fluvastatin into hepatic vein (reversible), no gene assigned.
- Adenosine 3,5-Bismonophosphate [cytoplasm] -> Adenosine 3,5-Bismonophosphate [endoplasmic_reticulum]. PAPitr (reversible), no gene assigned.
- Adenosine 3,5-Bismonophosphate [endoplasmic_reticulum] -> Adenosine 3,5-Bismonophosphate [cytoplasm]. PAPitr, no gene assigned.
- Adenosine Triphosphate [cytoplasm] + Water [cytoplasm] + sulphate-conjugate-3-methoxy-acetaminophen [cytoplasm] -> Adenosine Diphosphate [cytoplasm] + Proton [cytoplasm] + Orthophosphate [cytoplasm] + sulphate-conjugate-3-methoxy-acetaminophen [extracellular]. Efflux of sulphate-conjugate-3-methoxy-acetaminophen into hepatic vein, no gene assigned.
- acetaminophen/paracetamol + Proton + Nicotinamide Adenine Dinucleotide Phosphate - Reduced + Oxygen -> 3-hydroxy-acetaminophen + Water + Nicotinamide Adenine Dinucleotide Phosphate in the endoplasmic_reticulum. Oxidation of acetaminophen to 3-OH-acetaminophen in hepatocytes, encoded by Cyp2a4.
- 3-hydroxy-acetaminophen [endoplasmic_reticulum] -> 3-hydroxy-acetaminophen [cytoplasm]. 3OHACMPitr (reversible), no gene assigned.
- 3-hydroxy-acetaminophen [cytoplasm] -> 3-hydroxy-acetaminophen [endoplasmic_reticulum]. 3OHACMPitr, no gene assigned.
- 3-hydroxy-acetaminophen [cytoplasm] + Adenosine Triphosphate [cytoplasm] + Water [cytoplasm] -> 3-hydroxy-acetaminophen [extracellular] + Adenosine Diphosphate [cytoplasm] + Proton [cytoplasm] + Orthophosphate [cytoplasm]. Efflux of 3-OH-acetaminophen into hepatic vein, no gene assigned.
- acetaminophen/paracetamol + Proton + Nicotinamide Adenine Dinucleotide Phosphate - Reduced + Oxygen -> 3-hydroxy-acetaminophen + Water + Nicotinamide Adenine Dinucleotide Phosphate in the endoplasmic_reticulum. Oxidation of acetaminophen to 3-OH-acetaminophen in hepatocytes, encoded by Cyp2a5.
- acetaminophen/paracetamol + Proton + Nicotinamide Adenine Dinucleotide Phosphate - Reduced + Oxygen -> 3-hydroxy-acetaminophen + Water + Nicotinamide Adenine Dinucleotide Phosphate in the endoplasmic_reticulum. Oxidation of acetaminophen to 3-OH-acetaminophen in hepatocytes, encoded by Cyp2e1.
- 4-beta-OH-gliclazide [cytoplasm] + Adenosine Triphosphate [cytoplasm] + Water [cytoplasm] -> 4-beta-OH-gliclazide [extracellular] + Adenosine Diphosphate [cytoplasm] + Proton [cytoplasm] + Orthophosphate [cytoplasm]. Excretion of 4-beta-OH-gliclazide into bile, no gene assigned.
- 4-beta-OH-gliclazide [extracellular] -> 4-beta-OH-gliclazide [cytoplasm]. Excretion of 4-beta-OH-gliclazide into hepatic vein (reversible), no gene assigned.
- 4-beta-OH-gliclazide [cytoplasm] -> 4-beta-OH-gliclazide [endoplasmic_reticulum]. 4BHGLZitr (reversible), no gene assigned.
- 4-beta-OH-gliclazide [endoplasmic_reticulum] -> 4-beta-OH-gliclazide [cytoplasm]. 4BHGLZitr, no gene assigned.
- 4-beta-OH-gliclazide [cytoplasm] -> 4-beta-OH-gliclazide [extracellular]. Excretion of 4-beta-OH-gliclazide into hepatic vein, no gene assigned.
- Gliclazide + Proton + Nicotinamide Adenine Dinucleotide Phosphate - Reduced + Oxygen -> 4-beta-OH-gliclazide + Water + Nicotinamide Adenine Dinucleotide Phosphate in the endoplasmic_reticulum. Oxidation of gliclazide to 4-beta-OH-gliclazide in hepatocytes, no gene assigned.
- 4-OH-midazolam-glucuronide [endoplasmic_reticulum] -> 4-OH-midazolam-glucuronide [cytoplasm]. 4HMDGLUCitr, no gene assigned.
- 4-OH-midazolam-glucuronide [cytoplasm] -> 4-OH-midazolam-glucuronide [endoplasmic_reticulum]. 4HMDGLUCitr (reversible), no gene assigned.
- 4-OH-midazolam-glucuronide [cytoplasm] -> 4-OH-midazolam-glucuronide [extracellular]. Efflux of 4-OH-midazolam-glucuronide into hepatic vein, no gene assigned.
- 4-OH-midazolam-glucuronide [extracellular] -> 4-OH-midazolam-glucuronide [cytoplasm]. Efflux of 4-OH-midazolam-glucuronide into hepatic vein (reversible), no gene assigned.
- 4-OH-midazolam + Uridine-5'-Diphosphate-Glucuronate -> 4-OH-midazolam-glucuronide + Proton + Uridine Diphosphate in the endoplasmic_reticulum. Glucuronidation of 4-OH-midazolam in enterocytes, encoded by Ugt1a5.
- 4-OH-midazolam + Uridine-5'-Diphosphate-Glucuronate -> 4-OH-midazolam-glucuronide + Proton + Uridine Diphosphate in the endoplasmic_reticulum. Glucuronidation of 4-OH-midazolam in enterocytes, encoded by Ugt2b38.
- 4-OH-midazolam + Uridine-5'-Diphosphate-Glucuronate -> 4-OH-midazolam-glucuronide + Proton + Uridine Diphosphate in the endoplasmic_reticulum. Glucuronidation of 4-OH-midazolam in enterocytes, encoded by Ugt2b34.
- 4-OH-midazolam + Uridine-5'-Diphosphate-Glucuronate -> 4-OH-midazolam-glucuronide + Proton + Uridine Diphosphate in the endoplasmic_reticulum. Glucuronidation of 4-OH-midazolam in enterocytes, encoded by Ugt2b37.
- 4-OH-midazolam + Uridine-5'-Diphosphate-Glucuronate -> 4-OH-midazolam-glucuronide + Proton + Uridine Diphosphate in the endoplasmic_reticulum. Glucuronidation of 4-OH-midazolam in enterocytes, encoded by Ugt2b5.
- 4-OH-midazolam + Uridine-5'-Diphosphate-Glucuronate -> 4-OH-midazolam-glucuronide + Proton + Uridine Diphosphate in the endoplasmic_reticulum. Glucuronidation of 4-OH-midazolam in enterocytes, encoded by Ugt2b36.
- 4-OH-midazolam + Uridine-5'-Diphosphate-Glucuronate -> 4-OH-midazolam-glucuronide + Proton + Uridine Diphosphate in the endoplasmic_reticulum. Glucuronidation of 4-OH-midazolam in enterocytes, encoded by Ugt2b35.
- 4-OH-midazolam + Uridine-5'-Diphosphate-Glucuronate -> 4-OH-midazolam-glucuronide + Proton + Uridine Diphosphate in the endoplasmic_reticulum. Glucuronidation of 4-OH-midazolam in enterocytes, encoded by Ugt2b1.
- Proton + Midazolam + Nicotinamide Adenine Dinucleotide Phosphate - Reduced + Oxygen -> 4-OH-midazolam + Water + Nicotinamide Adenine Dinucleotide Phosphate in the endoplasmic_reticulum. Oxidation of midazolam to 4-OH-midazolam in hepatocytes, encoded by Cyp3a25.
- 4-OH-midazolam [endoplasmic_reticulum] -> 4-OH-midazolam [cytoplasm]. 4OHMDZitr, no gene assigned.
- 4-OH-midazolam [cytoplasm] -> 4-OH-midazolam [endoplasmic_reticulum]. 4OHMDZitr (reversible), no gene assigned.
- 4-OH-midazolam [cytoplasm] -> 4-OH-midazolam [extracellular]. Efflux of 4-OH-midazolam into hepatic vein, no gene assigned.
- 4-OH-midazolam [extracellular] -> 4-OH-midazolam [cytoplasm]. Efflux of 4-OH-midazolam into hepatic vein (reversible), no gene assigned.
- Proton + Midazolam + Nicotinamide Adenine Dinucleotide Phosphate - Reduced + Oxygen -> 4-OH-midazolam + Water + Nicotinamide Adenine Dinucleotide Phosphate in the endoplasmic_reticulum. Oxidation of midazolam to 4-OH-midazolam in hepatocytes, encoded by Cyp3a13.
- Proton + Midazolam + Nicotinamide Adenine Dinucleotide Phosphate - Reduced + Oxygen -> 4-OH-midazolam + Water + Nicotinamide Adenine Dinucleotide Phosphate in the endoplasmic_reticulum. Oxidation of midazolam to 4-OH-midazolam in hepatocytes, encoded by Cyp3a16.
- Proton + Midazolam + Nicotinamide Adenine Dinucleotide Phosphate - Reduced + Oxygen -> 4-OH-midazolam + Water + Nicotinamide Adenine Dinucleotide Phosphate in the endoplasmic_reticulum. Oxidation of midazolam to 4-OH-midazolam in hepatocytes, encoded by Cyp3a44.
- Proton + Midazolam + Nicotinamide Adenine Dinucleotide Phosphate - Reduced + Oxygen -> 4-OH-midazolam + Water + Nicotinamide Adenine Dinucleotide Phosphate in the endoplasmic_reticulum. Oxidation of midazolam to 4-OH-midazolam in hepatocytes, encoded by Cyp3a11.
- Proton + Midazolam + Nicotinamide Adenine Dinucleotide Phosphate - Reduced + Oxygen -> 4-OH-midazolam + Water + Nicotinamide Adenine Dinucleotide Phosphate in the endoplasmic_reticulum. Oxidation of midazolam to 4-OH-midazolam in hepatocytes, encoded by Cyp3a59.
- Proton + Midazolam + Nicotinamide Adenine Dinucleotide Phosphate - Reduced + Oxygen -> 4-OH-midazolam + Water + Nicotinamide Adenine Dinucleotide Phosphate in the endoplasmic_reticulum. Oxidation of midazolam to 4-OH-midazolam in hepatocytes, encoded by Cyp3a57.
- Proton + Midazolam + Nicotinamide Adenine Dinucleotide Phosphate - Reduced + Oxygen -> 4-OH-midazolam + Water + Nicotinamide Adenine Dinucleotide Phosphate in the endoplasmic_reticulum. Oxidation of midazolam to 4-OH-midazolam in hepatocytes, encoded by Cyp3a41b.
- Proton + Midazolam + Nicotinamide Adenine Dinucleotide Phosphate - Reduced + Oxygen -> 4-OH-midazolam + Water + Nicotinamide Adenine Dinucleotide Phosphate in the endoplasmic_reticulum. Oxidation of midazolam to 4-OH-midazolam in hepatocytes, encoded by Cyp3a41a.
- 6-alpha-OH-gliclazide [cytoplasm] + Adenosine Triphosphate [cytoplasm] + Water [cytoplasm] -> 6-alpha-OH-gliclazide [extracellular] + Adenosine Diphosphate [cytoplasm] + Proton [cytoplasm] + Orthophosphate [cytoplasm]. Excretion of 6-alpha-OH-gliclazide into bile, no gene assigned.
- 6-alpha-OH-gliclazide [extracellular] -> 6-alpha-OH-gliclazide [cytoplasm]. Excretion of 6-alpha-OH-gliclazide into hepatic vein (reversible), no gene assigned.
- 6-alpha-OH-gliclazide [cytoplasm] -> 6-alpha-OH-gliclazide [endoplasmic_reticulum]. 6AHGLZitr (reversible), no gene assigned.
- 6-alpha-OH-gliclazide [endoplasmic_reticulum] -> 6-alpha-OH-gliclazide [cytoplasm]. 6AHGLZitr, no gene assigned.
- 6-alpha-OH-gliclazide [cytoplasm] -> 6-alpha-OH-gliclazide [extracellular]. Excretion of 6-alpha-OH-gliclazide into hepatic vein, no gene assigned.
- Gliclazide + Proton + Nicotinamide Adenine Dinucleotide Phosphate - Reduced + Oxygen -> 6-alpha-OH-gliclazide + Water + Nicotinamide Adenine Dinucleotide Phosphate in the endoplasmic_reticulum. Oxidation of gliclazide to 6-alpha-OH-gliclazide in hepatocytes, no gene assigned.
- 6-beta-OH-gliclazide [cytoplasm] + Adenosine Triphosphate [cytoplasm] + Water [cytoplasm] -> 6-beta-OH-gliclazide [extracellular] + Adenosine Diphosphate [cytoplasm] + Proton [cytoplasm] + Orthophosphate [cytoplasm]. Excretion of 6-beta-OH-gliclazide into bile, no gene assigned.
- 6-beta-OH-gliclazide [extracellular] -> 6-beta-OH-gliclazide [cytoplasm]. Excretion of 6-beta-OH-gliclazide into hepatic vein (reversible), no gene assigned.
- 6-beta-OH-gliclazide [cytoplasm] -> 6-beta-OH-gliclazide [endoplasmic_reticulum]. 6BHGLZitr (reversible), no gene assigned.
- 6-beta-OH-gliclazide + Uridine-5'-Diphosphate-Glucuronate -> 6-beta-OH-gliclazide-glucuronide + Proton + Uridine Diphosphate in the endoplasmic_reticulum. Glucuronidation of 6-beta-OH-gliclazide-glucuronide in hepatocytes, no gene assigned.
- 6-beta-OH-gliclazide-glucuronide [endoplasmic_reticulum] -> 6-beta-OH-gliclazide-glucuronide [cytoplasm]. 6BHGLZGLCitr, no gene assigned.
- 6-beta-OH-gliclazide-glucuronide [cytoplasm] + Adenosine Triphosphate [cytoplasm] + Water [cytoplasm] -> 6-beta-OH-gliclazide-glucuronide [extracellular] + Adenosine Diphosphate [cytoplasm] + Proton [cytoplasm] + Orthophosphate [cytoplasm]. Excretion of 6-beta-OH-gliclazide-glucuronide into bile, no gene assigned.
- 6-beta-OH-gliclazide-glucuronide [extracellular] -> 6-beta-OH-gliclazide-glucuronide [cytoplasm]. Excretion of 6-beta-OH-gliclazide-glucuronide into hepatic vein (reversible), no gene assigned.
- 6-beta-OH-gliclazide-glucuronide [cytoplasm] -> 6-beta-OH-gliclazide-glucuronide [endoplasmic_reticulum]. 6BHGLZGLCitr (reversible), no gene assigned.
- 6-beta-OH-gliclazide-glucuronide [cytoplasm] -> 6-beta-OH-gliclazide-glucuronide [extracellular]. Excretion of 6-beta-OH-gliclazide-glucuronide into hepatic vein, no gene assigned.
- 6-beta-OH-gliclazide [endoplasmic_reticulum] -> 6-beta-OH-gliclazide [cytoplasm]. 6BHGLZitr, no gene assigned.
- 6-beta-OH-gliclazide [cytoplasm] -> 6-beta-OH-gliclazide [extracellular]. Excretion of 6-beta-OH-gliclazide into hepatic vein, no gene assigned.
- Gliclazide + Proton + Nicotinamide Adenine Dinucleotide Phosphate - Reduced + Oxygen -> 6-beta-OH-gliclazide + Water + Nicotinamide Adenine Dinucleotide Phosphate in the endoplasmic_reticulum. Oxidation of gliclazide to 6-beta-OH-gliclazide in hepatocytes, encoded by Cyp2c66.
- Gliclazide + Proton + Nicotinamide Adenine Dinucleotide Phosphate - Reduced + Oxygen -> 6-beta-OH-gliclazide + Water + Nicotinamide Adenine Dinucleotide Phosphate in the endoplasmic_reticulum. Oxidation of gliclazide to 6-beta-OH-gliclazide in hepatocytes, encoded by Cyp2c65.
- Gliclazide + Proton + Nicotinamide Adenine Dinucleotide Phosphate - Reduced + Oxygen -> 6-beta-OH-gliclazide + Water + Nicotinamide Adenine Dinucleotide Phosphate in the endoplasmic_reticulum. Oxidation of gliclazide to 6-beta-OH-gliclazide in hepatocytes, encoded by Cyp2c38.
- Gliclazide + Proton + Nicotinamide Adenine Dinucleotide Phosphate - Reduced + Oxygen -> 6-beta-OH-gliclazide + Water + Nicotinamide Adenine Dinucleotide Phosphate in the endoplasmic_reticulum. Oxidation of gliclazide to 6-beta-OH-gliclazide in hepatocytes, encoded by Cyp2c29.
- Gliclazide + Proton + Nicotinamide Adenine Dinucleotide Phosphate - Reduced + Oxygen -> 6-beta-OH-gliclazide + Water + Nicotinamide Adenine Dinucleotide Phosphate in the endoplasmic_reticulum. Oxidation of gliclazide to 6-beta-OH-gliclazide in hepatocytes, encoded by Cyp2c39.
- Gliclazide + Proton + Nicotinamide Adenine Dinucleotide Phosphate - Reduced + Oxygen -> 6-beta-OH-gliclazide + Water + Nicotinamide Adenine Dinucleotide Phosphate in the endoplasmic_reticulum. Oxidation of gliclazide to 6-beta-OH-gliclazide in hepatocytes, encoded by Cyp2d22.
- 6'-beta-hydroxy-lovastatin-acid form [endoplasmic_reticulum] -> 6'-beta-hydroxy-lovastatin-acid form [cytoplasm]. 6HLVSTACIDitr, no gene assigned.
- 6'-beta-hydroxy-lovastatin-acid form [cytoplasm] -> 6'-beta-hydroxy-lovastatin-acid form [endoplasmic_reticulum]. 6HLVSTACIDitr (reversible), no gene assigned.
- 6'-beta-hydroxy-lovastatin-acid form -> 3'-hydroxy-iso-delta-4',5'-hydroxy acid form of lovastatin in the cytoplasm. Acid catalyzed rearrangement of 6-beta-hydroxy-lovastatin-acid form, no gene assigned.
- Adenosine Triphosphate [cytoplasm] + Water [cytoplasm] + 3'-hydroxy-iso-delta-4',5'-hydroxy acid form of lovastatin [cytoplasm] -> Adenosine Diphosphate [cytoplasm] + Proton [cytoplasm] + 3'-hydroxy-iso-delta-4',5'-hydroxy acid form of lovastatin [extracellular] + Orthophosphate [cytoplasm]. Release of 3-hydroxy-iso-delta-4,5-hydroxy acid form of lovastatin into bile, encoded by Abcb1b.
- 6'-beta-hydroxy-lovastatin lactone form + Water -> 6'-beta-hydroxy-lovastatin-acid form + Proton in the cytoplasm. Conversion of lactone form of 6-beta-hydroxy-lovastatin to acid form, encoded by Pon3.
- 6'-beta-hydroxy-lovastatin lactone form [endoplasmic_reticulum] -> 6'-beta-hydroxy-lovastatin lactone form [cytoplasm]. 6HLVSTitr, no gene assigned.
- 6'-beta-hydroxy-lovastatin lactone form [cytoplasm] -> 6'-beta-hydroxy-lovastatin lactone form [endoplasmic_reticulum]. 6HLVSTitr (reversible), no gene assigned.
- 6'-beta-hydroxy-lovastatin lactone form [cytoplasm] -> 6'-beta-hydroxy-lovastatin lactone form [extracellular]. Uptake of 6-beta-hydroxy-lovastatin by hepatocytes (reversible), no gene assigned.
- 6'-beta-hydroxy-lovastatin lactone form [extracellular] -> 6'-beta-hydroxy-lovastatin lactone form [cytoplasm]. Uptake of 6-beta-hydroxy-lovastatin by hepatocytes, no gene assigned.
- 6'-exomethylene-lovastatin lactone form + Water -> 6'-exomethylene-lovastatin-acid form + Proton in the cytoplasm. Conversion of lactone form of 6-exomethylene-lovastatin to acid form, encoded by Pon3.
- 6'-exomethylene-lovastatin-acid form [cytoplasm] -> 6'-exomethylene-lovastatin-acid form [endoplasmic_reticulum]. 6MELVACIDitr (reversible), no gene assigned.
- 6'-exomethylene-lovastatin-acid form [endoplasmic_reticulum] -> 6'-exomethylene-lovastatin-acid form [cytoplasm]. 6MELVACIDitr, no gene assigned.
- 6'-exomethylene-lovastatin-acid form [cytoplasm] + Adenosine Triphosphate [cytoplasm] + Water [cytoplasm] -> 6'-exomethylene-lovastatin-acid form [extracellular] + Adenosine Diphosphate [cytoplasm] + Proton [cytoplasm] + Orthophosphate [cytoplasm]. Release of 6-exomethylene-lovastatin-acid form into bile, encoded by Abcb1b.
- 6'-exomethylene-lovastatin lactone form [endoplasmic_reticulum] -> 6'-exomethylene-lovastatin lactone form [cytoplasm]. 6MELVSTitr, no gene assigned.
- 6'-exomethylene-lovastatin lactone form [cytoplasm] -> 6'-exomethylene-lovastatin lactone form [endoplasmic_reticulum]. 6MELVSTitr (reversible), no gene assigned.
- 6'-exomethylene-lovastatin lactone form [cytoplasm] -> 6'-exomethylene-lovastatin lactone form [extracellular]. Uptake of 6-exomethylene-lovastatin by hepatocytes (reversible), no gene assigned.
- 6'-exomethylene-lovastatin lactone form [extracellular] -> 6'-exomethylene-lovastatin lactone form [cytoplasm]. Uptake of 6-exomethylene-lovastatin by hepatocytes, no gene assigned.
- 7-alpha-OH-gliclazide [cytoplasm] + Adenosine Triphosphate [cytoplasm] + Water [cytoplasm] -> 7-alpha-OH-gliclazide [extracellular] + Adenosine Diphosphate [cytoplasm] + Proton [cytoplasm] + Orthophosphate [cytoplasm]. Excretion of 7-alpha-OH-gliclazide into bile, no gene assigned.
- 7-alpha-OH-gliclazide [extracellular] -> 7-alpha-OH-gliclazide [cytoplasm]. Excretion of 7-alpha-OH-gliclazide into hepatic vein (reversible), no gene assigned.
- 7-alpha-OH-gliclazide [cytoplasm] -> 7-alpha-OH-gliclazide [endoplasmic_reticulum]. 7AHGLZitr (reversible), no gene assigned.
- 7-alpha-OH-gliclazide [endoplasmic_reticulum] -> 7-alpha-OH-gliclazide [cytoplasm]. 7AHGLZitr, no gene assigned.
- 7-alpha-OH-gliclazide [cytoplasm] -> 7-alpha-OH-gliclazide [extracellular]. Excretion of 7-alpha-OH-gliclazide into hepatic vein, no gene assigned.
- Gliclazide + Proton + Nicotinamide Adenine Dinucleotide Phosphate - Reduced + Oxygen -> 7-alpha-OH-gliclazide + Water + Nicotinamide Adenine Dinucleotide Phosphate in the endoplasmic_reticulum. Oxidation of gliclazide to 7-alpha-OH-gliclazide in hepatocytes, no gene assigned.
- 7-beta-OH-gliclazide [cytoplasm] + Adenosine Triphosphate [cytoplasm] + Water [cytoplasm] -> 7-beta-OH-gliclazide [extracellular] + Adenosine Diphosphate [cytoplasm] + Proton [cytoplasm] + Orthophosphate [cytoplasm]. Excretion of 7-beta-OH-gliclazide into bile, no gene assigned.
- 7-beta-OH-gliclazide [extracellular] -> 7-beta-OH-gliclazide [cytoplasm]. Excretion of 7-beta-OH-gliclazide into hepatic vein (reversible), no gene assigned.
- 7-beta-OH-gliclazide [cytoplasm] -> 7-beta-OH-gliclazide [endoplasmic_reticulum]. 7BHGLZitr (reversible), no gene assigned.
- 7-beta-OH-gliclazide + Uridine-5'-Diphosphate-Glucuronate -> 7-beta-OH-gliclazide-glucuronide + Proton + Uridine Diphosphate in the endoplasmic_reticulum. Glucuronidation of 7-beta-OH-gliclazide-glucuronide in hepatocytes, no gene assigned.
- 7-beta-OH-gliclazide-glucuronide [endoplasmic_reticulum] -> 7-beta-OH-gliclazide-glucuronide [cytoplasm]. 7BHGLZGLCitr, no gene assigned.
- 7-beta-OH-gliclazide-glucuronide [cytoplasm] + Adenosine Triphosphate [cytoplasm] + Water [cytoplasm] -> 7-beta-OH-gliclazide-glucuronide [extracellular] + Adenosine Diphosphate [cytoplasm] + Proton [cytoplasm] + Orthophosphate [cytoplasm]. Excretion of 7-beta-OH-gliclazide-glucuronide into bile, no gene assigned.
- 7-beta-OH-gliclazide-glucuronide [extracellular] -> 7-beta-OH-gliclazide-glucuronide [cytoplasm]. Excretion of 7-beta-OH-gliclazide-glucuronide into hepatic vein (reversible), no gene assigned.
- 7-beta-OH-gliclazide-glucuronide [cytoplasm] -> 7-beta-OH-gliclazide-glucuronide [endoplasmic_reticulum]. 7BHGLZGLCitr (reversible), no gene assigned.
- 7-beta-OH-gliclazide-glucuronide [cytoplasm] -> 7-beta-OH-gliclazide-glucuronide [extracellular]. Excretion of 7-beta-OH-gliclazide-glucuronide into hepatic vein, no gene assigned.
- 7-beta-OH-gliclazide [endoplasmic_reticulum] -> 7-beta-OH-gliclazide [cytoplasm]. 7BHGLZitr, no gene assigned.
- 7-beta-OH-gliclazide [cytoplasm] -> 7-beta-OH-gliclazide [extracellular]. Excretion of 7-beta-OH-gliclazide into hepatic vein, no gene assigned.
- Gliclazide + Proton + Nicotinamide Adenine Dinucleotide Phosphate - Reduced + Oxygen -> 7-beta-OH-gliclazide + Water + Nicotinamide Adenine Dinucleotide Phosphate in the endoplasmic_reticulum. Oxidation of gliclazide to 7-beta-OH-gliclazide in hepatocytes, encoded by Cyp2c29.
- Gliclazide + Proton + Nicotinamide Adenine Dinucleotide Phosphate - Reduced + Oxygen -> 7-beta-OH-gliclazide + Water + Nicotinamide Adenine Dinucleotide Phosphate in the endoplasmic_reticulum. Oxidation of gliclazide to 7-beta-OH-gliclazide in hepatocytes, encoded by Cyp2c38.
- Gliclazide + Proton + Nicotinamide Adenine Dinucleotide Phosphate - Reduced + Oxygen -> 7-beta-OH-gliclazide + Water + Nicotinamide Adenine Dinucleotide Phosphate in the endoplasmic_reticulum. Oxidation of gliclazide to 7-beta-OH-gliclazide in hepatocytes, encoded by Cyp2c39.
- Gliclazide + Proton + Nicotinamide Adenine Dinucleotide Phosphate - Reduced + Oxygen -> 7-beta-OH-gliclazide + Water + Nicotinamide Adenine Dinucleotide Phosphate in the endoplasmic_reticulum. Oxidation of gliclazide to 7-beta-OH-gliclazide in hepatocytes, encoded by Cyp2c66.
- Gliclazide + Proton + Nicotinamide Adenine Dinucleotide Phosphate - Reduced + Oxygen -> 7-beta-OH-gliclazide + Water + Nicotinamide Adenine Dinucleotide Phosphate in the endoplasmic_reticulum. Oxidation of gliclazide to 7-beta-OH-gliclazide in hepatocytes, encoded by Cyp2c65.
- acetaminophen/paracetamol + Uridine-5'-Diphosphate-Glucuronate -> Acetaminophen glucuronide + Proton + Uridine Diphosphate in the endoplasmic_reticulum. Glucuronidation of acetaminophen in hepatocytes, encoded by Ugt1a9.
- Acetaminophen glucuronide [endoplasmic_reticulum] -> Acetaminophen glucuronide [cytoplasm]. ACMPGLUitr, no gene assigned.
- Acetaminophen glucuronide [cytoplasm] -> Acetaminophen glucuronide [endoplasmic_reticulum]. ACMPGLUitr (reversible), no gene assigned.
- Acetaminophen glucuronide [cytoplasm] + Adenosine Triphosphate [cytoplasm] + Water [cytoplasm] -> Acetaminophen glucuronide [extracellular] + Adenosine Diphosphate [cytoplasm] + Proton [cytoplasm] + Orthophosphate [cytoplasm]. Efflux of acetaminophen-glucuronide-conjugate from enterocytes into portal blood, encoded by Abcc3.
- Acetaminophen glucuronide [extracellular] + Adenosine Triphosphate [cytoplasm] + Water [cytoplasm] -> Acetaminophen glucuronide [cytoplasm] + Adenosine Diphosphate [cytoplasm] + Proton [cytoplasm] + Orthophosphate [cytoplasm]. Uptake of acetaminophen-glucuronide-conjugate by the hepatocytes, encoded by Abcc3.
- acetaminophen/paracetamol + Uridine-5'-Diphosphate-Glucuronate -> Acetaminophen glucuronide + Proton + Uridine Diphosphate in the endoplasmic_reticulum. Glucuronidation of acetaminophen in hepatocytes, encoded by Ugt1a10.
- acetaminophen/paracetamol + Uridine-5'-Diphosphate-Glucuronate -> Acetaminophen glucuronide + Proton + Uridine Diphosphate in the endoplasmic_reticulum. Glucuronidation of acetaminophen in hepatocytes, encoded by Ugt1a6a.
- acetaminophen/paracetamol + Uridine-5'-Diphosphate-Glucuronate -> Acetaminophen glucuronide + Proton + Uridine Diphosphate in the endoplasmic_reticulum. Glucuronidation of acetaminophen in hepatocytes, encoded by Ugt1a7c.
- acetaminophen/paracetamol + Uridine-5'-Diphosphate-Glucuronate -> Acetaminophen glucuronide + Proton + Uridine Diphosphate in the endoplasmic_reticulum. Glucuronidation of acetaminophen in hepatocytes, encoded by Ugt1a6b.
- acetaminophen/paracetamol + Uridine-5'-Diphosphate-Glucuronate -> Acetaminophen glucuronide + Proton + Uridine Diphosphate in the endoplasmic_reticulum. Glucuronidation of acetaminophen in hepatocytes, encoded by Ugt1a1.
- acetaminophen-glutathione-conjugate [extracellular] -> acetaminophen-glutathione-conjugate [cytoplasm]. Uptake of acetaminophen-glutathione-conjugate into the enterocytes, no gene assigned.
- acetaminophen-glutathione-conjugate [cytoplasm] -> acetaminophen-glutathione-conjugate [extracellular]. Uptake of acetaminophen-glutathione-conjugate into the enterocytes (reversible), no gene assigned.
- acetaminophen-glutathione-conjugate [extracellular] + Adenosine Triphosphate [cytoplasm] + Water [cytoplasm] -> acetaminophen-glutathione-conjugate [cytoplasm] + Adenosine Diphosphate [cytoplasm] + Proton [cytoplasm] + Orthophosphate [cytoplasm]. Uptake of acetaminophen-glutathione-conjugate by the hepatocytes, encoded by Abcc3.
- acetaminophen-glutathione-conjugate [cytoplasm] -> acetaminophen-glutathione-conjugate [endoplasmic_reticulum]. ACMPGLUTitr, no gene assigned.
- acetaminophen-glutathione-conjugate [endoplasmic_reticulum] -> acetaminophen-glutathione-conjugate [cytoplasm]. ACMPGLUTitr (reversible), no gene assigned.
- acetaminophen-glutathione-conjugate [cytoplasm] + Adenosine Triphosphate [cytoplasm] + Water [cytoplasm] -> acetaminophen-glutathione-conjugate [extracellular] + Adenosine Diphosphate [cytoplasm] + Proton [cytoplasm] + Orthophosphate [cytoplasm]. Efflux of acetaminophen-glutathione-conjugate from enterocytes into portal blood, encoded by Abcc3.
- acetaminophen/paracetamol + 3'-Phosphoadenylyl Sulfate -> Proton + Adenosine 3,5-Bismonophosphate + sulphate-conjugate-acetaminophen in the cytoplasm. Sulphation of acetaminophen in hepatocytes, encoded by Sult1a1.
- Adenosine Triphosphate [cytoplasm] + Water [cytoplasm] + sulphate-conjugate-acetaminophen [cytoplasm] -> Adenosine Diphosphate [cytoplasm] + Proton [cytoplasm] + Orthophosphate [cytoplasm] + sulphate-conjugate-acetaminophen [extracellular]. Efflux of acetaminophen-sulphate into hepatic vein, encoded by Abcc3.
- Adenosine Triphosphate [cytoplasm] + Water [cytoplasm] + sulphate-conjugate-acetaminophen [cytoplasm] -> Adenosine Diphosphate [cytoplasm] + Proton [cytoplasm] + Orthophosphate [cytoplasm] + sulphate-conjugate-acetaminophen [extracellular]. Efflux of acetaminophen-sulphate into hepatic vein, encoded by Abcc4.
- acetaminophen/paracetamol [extracellular] -> acetaminophen/paracetamol [cytoplasm]. Uptake of acetaminophen by enterocytes, no gene assigned.
- acetaminophen/paracetamol [cytoplasm] -> acetaminophen/paracetamol [extracellular]. Uptake of acetaminophen by enterocytes (reversible), no gene assigned.
- acetaminophen/paracetamol [extracellular] + Adenosine Triphosphate [cytoplasm] + Water [cytoplasm] -> acetaminophen/paracetamol [cytoplasm] + Adenosine Diphosphate [cytoplasm] + Proton [cytoplasm] + Orthophosphate [cytoplasm]. Uptake of acetaminophen by the hepatocytes, encoded by Abcc3.
- acetaminophen/paracetamol [cytoplasm] -> acetaminophen/paracetamol [endoplasmic_reticulum]. ACMPitr, no gene assigned.
- acetaminophen/paracetamol [endoplasmic_reticulum] -> acetaminophen/paracetamol [cytoplasm]. ACMPitr (reversible), no gene assigned.
- acetaminophen/paracetamol [cytoplasm] + Adenosine Triphosphate [cytoplasm] + Water [cytoplasm] -> acetaminophen/paracetamol [extracellular] + Adenosine Diphosphate [cytoplasm] + Proton [cytoplasm] + Orthophosphate [cytoplasm]. Efflux of acetaminophen by P-gp from the enterocytes into lumen, encoded by Abcb1b.
- acetaminophen/paracetamol + Proton + Nicotinamide Adenine Dinucleotide Phosphate - Reduced + Oxygen -> 2 Water + Nicotinamide Adenine Dinucleotide Phosphate + NAPQI in the endoplasmic_reticulum. NAPQIhr, no gene assigned.
- allopurinol [extracellular] + Sodium [extracellular] -> allopurinol [cytoplasm] + Sodium [cytoplasm]. Uptake of allopurinol by the enterocytes, encoded by Slc28a1.
- allopurinol + Water + Oxygen -> Hydrogen Peroxide + oxypurinol in the cytoplasm. Oxidation of allopurinol to oxypurinol in hepatocytes, encoded by Xdh.
- Proton [cytoplasm] + oxypurinol [cytoplasm] -> Proton [extracellular] + oxypurinol [extracellular]. Release of oxypurinol into portal blood, no gene assigned.
- Proton [extracellular] + oxypurinol [extracellular] -> Proton [cytoplasm] + oxypurinol [cytoplasm]. Release of oxypurinol into portal blood (reversible), no gene assigned.
- oxypurinol [cytoplasm] -> oxypurinol [extracellular]. Uptake of oxypurinol by hepatocytes (reversible), encoded by Slc22a7.
- oxypurinol [extracellular] -> oxypurinol [cytoplasm]. Uptake of oxypurinol by hepatocytes, encoded by Slc22a7.
- allopurinol + Water + Oxygen -> Hydrogen Peroxide + oxypurinol in the cytoplasm. Oxidation of allopurinol to oxypurinol in hepatocytes, encoded by Aox1.
- allopurinol [cytoplasm] -> allopurinol [extracellular]. Uptake of allopurinol by the hepatocytes (reversible), encoded by Slc22a7.
- allopurinol [extracellular] + Sodium [extracellular] -> allopurinol [cytoplasm] + Sodium [cytoplasm]. Uptake of allopurinol by the enterocytes, encoded by Slc28a2.
- allopurinol [extracellular] + Sodium [extracellular] -> allopurinol [cytoplasm] + Sodium [cytoplasm]. Uptake of allopurinol by the enterocytes, encoded by Slc28a3.
- allopurinol [extracellular] + Proton [extracellular] -> allopurinol [cytoplasm] + Proton [cytoplasm]. Uptake of allopurinol by the enterocytes, encoded by Slc28a3.
- allopurinol [extracellular] -> allopurinol [cytoplasm]. Uptake of allopurinol by the hepatocytes, encoded by Slc22a7.
- AM1 (cyclosporine) + Proton + Nicotinamide Adenine Dinucleotide Phosphate - Reduced + Oxygen -> AM19 (cyclosporine) + Water + Nicotinamide Adenine Dinucleotide Phosphate in the endoplasmic_reticulum. Alternative pathway for formation of AM19 from AM1 in hepatocytes, encoded by Cyp3a25.
- AM19 (cyclosporine) [endoplasmic_reticulum] -> AM19 (cyclosporine) [cytoplasm]. AM19CSitr, no gene assigned.
- AM19 (cyclosporine) [cytoplasm] -> AM19 (cyclosporine) [endoplasmic_reticulum]. AM19CSitr (reversible), no gene assigned.
- AM19 (cyclosporine) [cytoplasm] + Adenosine Triphosphate [cytoplasm] + Water [cytoplasm] -> Adenosine Diphosphate [cytoplasm] + AM19 (cyclosporine) [extracellular] + Proton [cytoplasm] + Orthophosphate [cytoplasm]. Efflux of AM19-cyclosporine into bile, no gene assigned.
- AM19 (cyclosporine) [extracellular] -> AM19 (cyclosporine) [cytoplasm]. Efflux of AM19-cyclosporine into hepatic vein (reversible), no gene assigned.
- AM19 (cyclosporine) [cytoplasm] -> AM19 (cyclosporine) [extracellular]. Efflux of AM19-cyclosporine into hepatic vein, no gene assigned.
- AM1 (cyclosporine) + Proton + Nicotinamide Adenine Dinucleotide Phosphate - Reduced + Oxygen -> AM19 (cyclosporine) + Water + Nicotinamide Adenine Dinucleotide Phosphate in the endoplasmic_reticulum. Alternative pathway for formation of AM19 from AM1 in hepatocytes, encoded by Cyp3a13.
- AM1 (cyclosporine) + Proton + Nicotinamide Adenine Dinucleotide Phosphate - Reduced + Oxygen -> AM19 (cyclosporine) + Water + Nicotinamide Adenine Dinucleotide Phosphate in the endoplasmic_reticulum. Alternative pathway for formation of AM19 from AM1 in hepatocytes, encoded by Cyp3a16.
- AM1 (cyclosporine) + Proton + Nicotinamide Adenine Dinucleotide Phosphate - Reduced + Oxygen -> AM19 (cyclosporine) + Water + Nicotinamide Adenine Dinucleotide Phosphate in the endoplasmic_reticulum. Alternative pathway for formation of AM19 from AM1 in hepatocytes, encoded by Cyp3a44.
- AM1 (cyclosporine) + Proton + Nicotinamide Adenine Dinucleotide Phosphate - Reduced + Oxygen -> AM19 (cyclosporine) + Water + Nicotinamide Adenine Dinucleotide Phosphate in the endoplasmic_reticulum. Alternative pathway for formation of AM19 from AM1 in hepatocytes, encoded by Cyp3a11.
- AM1 (cyclosporine) + Proton + Nicotinamide Adenine Dinucleotide Phosphate - Reduced + Oxygen -> AM19 (cyclosporine) + Water + Nicotinamide Adenine Dinucleotide Phosphate in the endoplasmic_reticulum. Alternative pathway for formation of AM19 from AM1 in hepatocytes, encoded by Cyp3a59.
- AM1 (cyclosporine) + Proton + Nicotinamide Adenine Dinucleotide Phosphate - Reduced + Oxygen -> AM19 (cyclosporine) + Water + Nicotinamide Adenine Dinucleotide Phosphate in the endoplasmic_reticulum. Alternative pathway for formation of AM19 from AM1 in hepatocytes, encoded by Cyp3a57.
- AM1 (cyclosporine) + Proton + Nicotinamide Adenine Dinucleotide Phosphate - Reduced + Oxygen -> AM19 (cyclosporine) + Water + Nicotinamide Adenine Dinucleotide Phosphate in the endoplasmic_reticulum. Alternative pathway for formation of AM19 from AM1 in hepatocytes, encoded by Cyp3a41b.
- AM1 (cyclosporine) + Proton + Nicotinamide Adenine Dinucleotide Phosphate - Reduced + Oxygen -> AM19 (cyclosporine) + Water + Nicotinamide Adenine Dinucleotide Phosphate in the endoplasmic_reticulum. Alternative pathway for formation of AM19 from AM1 in hepatocytes, encoded by Cyp3a41a.
- AM9 (cyclosporine) + Proton + Nicotinamide Adenine Dinucleotide Phosphate - Reduced + Oxygen -> AM19 (cyclosporine) + Water + Nicotinamide Adenine Dinucleotide Phosphate in the endoplasmic_reticulum. Oxidation of AM9 to AM19 (cyclosporine) in hepatocytes, no gene assigned.
- AM1c (cyclosporine) + Oxygen -> AM1Ac (cyclosporine) + Water + Proton in the endoplasmic_reticulum. Oxidation of AM1c to AM1Ac in hepatocytes (alternative mechanism), no gene assigned.
- AM1Ac (cyclosporine) [endoplasmic_reticulum] -> AM1Ac (cyclosporine) [cytoplasm]. AM1ACCSitr (reversible), no gene assigned.